One subsystem of AGORA2 Bacillus cereus HuA2 9, a genome-scale metabolic model of Bacillus cereus HuA2 9, version 2.01: 21 reactions and 22 genes.

- 2 ATP + L-glutamine + H2O + Bicarbonate -> 2 ADP + Carbamoyl phosphate + L-glutamate + 2 H+ + phosphate in the cytosol. Carbamoyl-Phosphate Synthase (Glutamine-Hydrolysing) (EC 6.3.5.5), encoded by 1053204.3.1538_1.peg or 1053204.3.1539_4.peg.
- L-aspartate + Carbamoyl phosphate -> N-Carbamoyl-L-aspartate + H+ + phosphate in the cytosol. aspartate carbamoyltransferase (EC 2.1.3.2), encoded by 1053204.3.1541_5.peg.
- (S)-dihydroorotate + H2O <-> N-Carbamoyl-L-aspartate + H+ in the cytosol. Dihydroorotase (EC 3.5.2.3), encoded by 1053204.3.1540_6.peg.
- ATP + L-glutamine + H2O + UTP -> ADP + CTP + L-glutamate + 2 H+ + phosphate in the cytosol. CTP Synthase (Glutamine) (EC 6.3.4.2), encoded by 1053204.3.5127_19.peg.
- Orotate + 5-Phospho-alpha-D-ribose 1-diphosphate -> Orotidine 5-phosphate + Diphosphate in the cytosol. Orotidine-5-phosphate pyrophosphate phosphoribosyltransferase (EC 2.4.2.10), encoded by 1053204.3.1534_13.peg.
- H+ + Orotidine 5-phosphate -> CO2 + UMP in the cytosol. Orotidine-5-Phosphate Decarboxylase (EC 4.1.1.23), encoded by 1053204.3.1535_14.peg.
- ATP + Uridine -> ADP + H+ + UMP in the cytosol. Uridine Kinase (ATP:Uridine) (EC 2.7.1.213, 2.7.1.48), encoded by IG9_RS09870 or (IG9_RS02385 or WP_002137059.1 or WP_002015274.1 or WP_002137000.1 or IG9_RS19665 or IG9_RS02620).
- Cytidine + dCTP -> CMP + dCDP + H+ in the cytosol. cytidine kinase (dCTP:Cytidine) (EC 2.7.1.48), encoded by IG9_RS09870.
- Cytidine + dUTP -> CMP + dUDP + H+ in the cytosol. cytidine kinase (dUTP:Cytidine) (EC 2.7.1.48), encoded by IG9_RS09870.
- Cytidine + dATP -> CMP + dADP + H+ in the cytosol. cytidine kinase (dATP:Cytidine) (EC 2.7.1.48), encoded by IG9_RS09870.
- Cytidine + dGTP -> CMP + dGDP + H+ in the cytosol. cytidine kinase (dGTP:Cytidine) (EC 2.7.1.48), encoded by IG9_RS09870.
- Cytidine + dTTP -> CMP + dTDP + H+ in the cytosol. cytidine kinase (dTTP:Cytidine) (EC 2.7.1.48), encoded by IG9_RS09870.
- GTP + Uridine -> GDP + H+ + UMP in the cytosol. uridine kinase (GTP:Uridine) (EC 2.7.1.48), encoded by IG9_RS09870 or (WP_002137000.1 or IG9_RS19665 or IG9_RS02620 or WP_002137059.1 or IG9_RS02385 or WP_002015274.1).
- ITP(3-) + Uridine -> H+ + IDP(3-) + UMP in the cytosol. uridine kinase (ITP:Uridine) (EC 2.7.1.48), encoded by IG9_RS09870 or (WP_002137000.1 or IG9_RS19665 or IG9_RS02620 or IG9_RS02385 or WP_002137059.1 or WP_002015274.1).
- Uridine + UTP -> H+ + UDP + UMP in the cytosol. uridine kinase (UTP:Uridine) (EC 2.7.1.48), encoded by IG9_RS09870.
- dCTP + Uridine -> dCDP + H+ + UMP in the cytosol. uridine kinase (dCTP:Uridine) (EC 2.7.1.48), encoded by IG9_RS09870.
- dUTP + Uridine -> dUDP + H+ + UMP in the cytosol. uridine kinase (dUTP:Uridine) (EC 2.7.1.48), encoded by IG9_RS09870.
- dATP + Uridine -> dADP + H+ + UMP in the cytosol. uridine kinase (dATP:Uridine) (EC 2.7.1.48), encoded by IG9_RS09870.
- dGTP + Uridine -> dGDP + H+ + UMP in the cytosol. uridine kinase (dGTP:Uridine) (EC 2.7.1.48), encoded by IG9_RS09870.
- dTTP + Uridine -> dTDP + H+ + UMP in the cytosol. uridine kinase (dTTP:Uridine) (EC 2.7.1.48), encoded by IG9_RS09870.
- alpha-D-Ribose 5-phosphate + uracil <-> H2O + Pseudouridine 5-phosphate in the cytosol. yUMP synthetase (EC 4.2.1.70), encoded by ((IG9_RS10645 or IG9_RS28685 or IG9_RS22170) and IG9_RS07045) or (IG9_RS07465 and unknown gene and (IG9_RS17370 or WP_002064494.1) and unknown genes and IG9_RS11430).

Genes: 1053204.3.1541_5.peg, 1053204.3.1538_1.peg, 1053204.3.1539_4.peg, 1053204.3.5127_19.peg, 1053204.3.1540_6.peg, 1053204.3.1535_14.peg, 1053204.3.1534_13.peg, IG9_RS09870, IG9_RS02385, WP_002137059.1, WP_002015274.1, WP_002137000.1, IG9_RS19665, IG9_RS02620, IG9_RS10645, IG9_RS28685, IG9_RS22170, IG9_RS07045, IG9_RS07465, IG9_RS17370, WP_002064494.1, IG9_RS11430

Subsystem: Pyrimidine synthesis